Glycine and Serine Metabolism in Pediococcus acidilactici ZPA017
Subsystem of EMBL GEMs Pediococcus acidilactici ZPA017, a genome-scale metabolic model of Pediococcus acidilactici ZPA017. It holds 3 reactions and 3 genes.
The model file names no subsystems; reactions are grouped by the subsystem or pathway that their identifiers have in BiGG, VMH, KEGG or MetaCyc, so a group may be only a fragment of its pathway.

reaction | equation | compartment | EC | gene rule | PMID
Glycine hydroxymethyltransferase, reversible | L-Serine + 5,6,7,8-Tetrahydrofolate ⇌ Glycine + H2O + 5,10-Methylenetetrahydrofolate | cytosol | 2.1.2.1 | WP_024863019.1 | -
Glycine C-acetyltransferase | Acetyl-CoA + Glycine ⇌ L-2-Amino-3-oxobutanoate + CoA | cytosol | 2.3.1.37 | - | -
Glycerate kinase | ATP + (R)-Glycerate → D-Glycerate 2-phosphate + ADP + H+ | cytosol | 2.7.1.31 | WP_005916952.1 or I6H64_RS07965 [WP_008841661_1] | -

Genes: WP_024863019.1, WP_005916952.1, I6H64_RS07965